One subsystem of Model Exported from COBRA Toolbox (emilpaulitz/PCM), a genome-scale metabolic model of Arabidopsis thaliana: 14 reactions and 41 genes.

reaction | equation | compartment | EC | gene rule | PMID
2-phospho-D-glycerate hydro-lyase (phosphoenolpyruvate-forming) | 2-Phosphoglycerate <-> H2O, water + Phosphoenolpyruvate | chloroplast | 4.2.1.11 | LOC117904423 or lcl_NC_048447.1_prot_XP_034672904.1_1117 | -
acetaldehyde:NAD+ oxidoreductase | H2O, water + Nicotinamide adenine dinucleotide + Acetaldehyde -> Nicotinamide adenine dinucleotide - reduced + Acetate + 2 H+, proton | chloroplast | 1.2.1.3, 1.2.1.5 | ALDH3I1 | -
Acetate:CoA ligase (AMP-forming) | Adenosine 5-triphosphate + Coenzyme A + Acetate -> Diphosphate, Pyrophosphate + Adenosine 5-monophosphate + [FA0705] CoA 2:0 [Acetyl coenzyme A] | chloroplast | 6.2.1.1 | LOC117929804 or lcl_NC_048444.1_prot_XP_034706109.1_922 | -
pyruvate:pyruvate acetaldehydetransferase (decarboxylating); | 2 Pyruvate + H+, proton -> CO2, carbon dioxide + 2-Acetolactate | chloroplast | 2.2.1.6 | LOC117930738 or lcl_NC_048444.1_prot_XP_034707302.1_730 | -
ATP:D-fructose-6-phosphate 1-phosphotransferase | Adenosine 5-triphosphate + H+, proton + D-Fructose 6-phosphate -> Adenosine 5-diphosphate + Fructose 1,6-bisphosphate | chloroplast | 2.7.1.11 | LOC117919188 or LOC117925246 or LOC117929702 or LOC117933546 | -
Pyr kinase | Adenosine 5-diphosphate + Phosphoenolpyruvate + H+, proton -> Adenosine 5-triphosphate + Pyruvate | chloroplast | 2.7.1.40 | (PKp3 and lcl_NC_048435.1_prot_XP_034685147.1_855) or (lcl_NC_048435.1_prot_XP_034685147.1_855 and lcl_NC_048446.1_prot_XP_034711889.1_1206) | -
ATP:pyruvate,phosphate phosphotransferase | Adenosine 5-triphosphate + Orthophosphate + Pyruvate -> Diphosphate, Pyrophosphate + Adenosine 5-monophosphate + Phosphoenolpyruvate + H+, proton | chloroplast | 2.7.9.1 | lcl_NC_048435.1_prot_XP_034685823.1_556 or lcl_NC_048435.1_prot_XP_034685824.1_557 | -
alpha-D-Glucose 1-phosphate 1,6-phosphomutase | 2 H+, proton + Glucose 1-phosphate <-> alpha-D-Glucose 6-phosphate | chloroplast | 5.4.2.2 | LOC117933642 or lcl_NC_048446.1_prot_XP_034711006.1_745 | -
ATP:pyruvate,water phosphotransferase | H2O, water + Adenosine 5-triphosphate + Pyruvate -> Orthophosphate + Adenosine 5-monophosphate + Phosphoenolpyruvate + 2 H+, proton | chloroplast | 2.7.9.2 | GRMZM2G412611_T01.CDS | -
acetaldehyde:NADP+ oxidoreductase | H2O, water + Nicotinamide adenine dinucleotide phosphate + Acetaldehyde -> Nicotinamide adenine dinucleotide phosphate - reduced + Acetate + 2 H+, proton | chloroplast | 1.2.1.4, 1.2.1.5 | - | -
D-glyceraldehyde 3-phosphate:NADP+ oxidoreductase | H2O, water + Nicotinamide adenine dinucleotide phosphate + Glyceraldehyde 3-phosphate -> Nicotinamide adenine dinucleotide phosphate - reduced + 2 H+, proton + 3-Phosphoglycerate | chloroplast | 1.2.1.9, 1.2.1.90 | - | -
D-glyceraldehyde-3-phosphate aldose-ketose-isomerase | Glyceraldehyde 3-phosphate <-> Dihydroxyacetone phosphate | chloroplast | 5.3.1.1 | LOC117911240 or lcl_NC_048433.1_prot_XP_034681427.1_159 or lcl_NC_048433.1_prot_XP_034681428.1_160 | -
D-glucose 1-epimerase | alpha-D-Glucose <-> beta-D-Glucose | chloroplast | 5.1.3.3 | GRMZM2G047592_T01.CDS or GRMZM2G047592_T02.CDS or GRMZM2G047592_T03.CDS or GRMZM2G041356_T02.CDS or GRMZM5G898915_T05.CDS or GRMZM2G100452_T01.CDS or GRMZM2G125233_T02.CDS or GRMZM2G092621_T01.CDS or GRMZM2G041356_T01.CDS or GRMZM2G125233_T01.CDS or GRMZM5G898915_T01.CDS or GRMZM2G315401_T02.CDS or GRMZM5G898915_T02.CDS or GRMZM2G315401_T01.CDS or GRMZM2G056629_T01.CDS or GRMZM5G898915_T04.CDS or GRMZM2G056629_T02.CDS or GRMZM2G056629_T03.CDS or GRMZM5G898915_T03.CDS | -
rxn00544 | ThPP, Thiamine pyrophosphate + Acetaldehyde -> 2-(alpha-Hydroxyethyl)thiamine diphosphate | chloroplast | 4.1.1.1 | unknown gene | -

Genes: LOC117930738, lcl_NC_048444.1_prot_XP_034707302.1_730, lcl_NC_048435.1_prot_XP_034685823.1_556, lcl_NC_048435.1_prot_XP_034685824.1_557, LOC117929804, lcl_NC_048444.1_prot_XP_034706109.1_922, LOC117904423, lcl_NC_048447.1_prot_XP_034672904.1_1117, LOC117919188, LOC117925246, LOC117929702, LOC117933546, LOC117933642, lcl_NC_048446.1_prot_XP_034711006.1_745, LOC117911240, lcl_NC_048433.1_prot_XP_034681427.1_159, lcl_NC_048433.1_prot_XP_034681428.1_160, PKp3, lcl_NC_048435.1_prot_XP_034685147.1_855, lcl_NC_048446.1_prot_XP_034711889.1_1206, ALDH3I1, GRMZM2G047592_T01.CDS, GRMZM2G047592_T02.CDS, GRMZM2G047592_T03.CDS, GRMZM2G041356_T02.CDS, GRMZM5G898915_T05.CDS, GRMZM2G100452_T01.CDS, GRMZM2G125233_T02.CDS, GRMZM2G092621_T01.CDS, GRMZM2G041356_T01.CDS, GRMZM2G125233_T01.CDS, GRMZM5G898915_T01.CDS, GRMZM2G315401_T02.CDS, GRMZM5G898915_T02.CDS, GRMZM2G315401_T01.CDS, GRMZM2G056629_T01.CDS, GRMZM5G898915_T04.CDS, GRMZM2G056629_T02.CDS, GRMZM2G056629_T03.CDS, GRMZM5G898915_T03.CDS, GRMZM2G412611_T01.CDS

Subsystem: Glycolysis / Gluconeogenesis